Starch and sucrose metabolism - Borreliella garinii SZ
KEGG pathway bgs00500
Organism: Borreliella garinii SZ (Prokaryotes > Bacteria > Spirochaetota > Borreliella)
The steps and any description are KEGG's general ones. This genome's genes are matched to them by orthology.
Class: Metabolism > Carbohydrate metabolism

Reactions
* D-Glucose 1-phosphate => UDP-glucose. UTP + D-Glucose 1-phosphate <=> Diphosphate + UDP-glucose (R00289, EC 2.7.7.9). Catalysed by UTP--glucose-1-phosphate uridylyltransferase: X921_03280, X921_04295.
* Starch => D-Glucose 1-phosphate. Starch + Orthophosphate <=> Amylose + D-Glucose 1-phosphate (R02111, EC 2.4.1.1). Catalysed by 4-alpha-glucanotransferase: X921_03495.
* D-Glucose 1-phosphate <=> D-Glucose 6-phosphate (R08639, EC 5.4.2.2). Catalysed by phosphoglucomutase: X921_04290.
* D-Glucose 6-phosphate <=> D-Fructose 6-phosphate (R00771, EC 5.3.1.9). Catalysed by glucose-6-phosphate isomerase: pgi (X921_00585).
* alpha,alpha-Trehalose => alpha,alpha'-Trehalose 6-phosphate. alpha,alpha-Trehalose + Protein N(pi)-phospho-L-histidine <=> alpha,alpha'-Trehalose 6-phosphate + Protein histidine (R02780, EC 2.7.1.201). Catalysed by sugar PTS system EIIA component: X921_01485.
* Maltose => Maltose 6'-phosphate. Protein N(pi)-phospho-L-histidine + Maltose <=> Protein histidine + Maltose 6'-phosphate (R04111, EC 2.7.1.208). Catalysed by sugar PTS system EIIA component: X921_01485; maltose/glucose PTS system EIICB component: X921_01010, X921_03740.
* Maltose => D-Glucose + Amylose. Amylose + n D-Glucose <=> n Maltose (R05196, EC 2.4.1.25). Catalysed by 4-alpha-glucanotransferase: X921_03495.

Compounds on the reference map, across all species
UDP-glucose; D-Glucose; D-Fructose 6-phosphate; Sucrose; D-Glucose 6-phosphate; D-Fructose; D-Glucose 1-phosphate; Cellobiose; Maltose; Isomaltose; Starch; Dextran; GDP-glucose; ADP-glucose; CDP-glucose; beta-D-Glucose 1-phosphate; alpha,alpha'-Trehalose 6-phosphate; Amylose; Dextrin; Cellulose; beta-D-Glucoside; 1,3-beta-D-Glucan; Cyclomaltodextrin; alpha,alpha-Trehalose; alpha-D-Glucose 1,6-bisphosphate; Levanbiose; Cellodextrin; Maltodextrin; Sucrose 6'-phosphate; Maltose 6'-phosphate; (2,1-beta-D-Fructosyl)n; 6-Phospho-beta-D-glucosyl-(1,4)-D-glucose; 3-Ketosucrose; Levan; 1-alpha-D-[(1->4)-alpha-D-Glucosyl](n-1)-alpha-D-glucopyranoside; Sucrose 6-phosphate; alpha-Maltose 1-phosphate

Related pathways
* Glycolysis / Gluconeogenesis; Amino sugar and nucleotide sugar metabolism
